One subsystem of AGORA2 Escherichia coli P0298942 15, a genome-scale metabolic model of Escherichia coli P0298942 15, version 2.01: 10 reactions and 8 genes.

- Acetyl-CoA + Butanoyl-CoA <=> 3-Oxohexanoyl-CoA + CoA in the cytosol. acetyl-CoA C-acyltransferase (butanoyl-CoA) (r) (EC 2.3.1.16), encoded by (ECP029894215_RS14750 or ECP029894215_RS14115 or ECP029894215_RS22690) or (ECP029894215_RS14750 or ECP029894215_RS17235 or ECP029894215_RS22690 or ECP029894215_RS14115).
- Acetyl-CoA + Hexanoyl-CoA (n-C6:0CoA) <=> 3-Oxooctanoyl-CoA + CoA in the cytosol. acetyl-CoA C-acyltransferase (hexanoyl-CoA) (r) (EC 2.3.1.16), encoded by ECP029894215_RS14115 or ECP029894215_RS22690 or ECP029894215_RS14750.
- Acetyl-CoA + Octanoyl-CoA (n-C8:0CoA) <=> 3-Oxodecanoyl-CoA + CoA in the cytosol. acetyl-CoA C-acyltransferase (octanoyl-CoA) (r) (EC 2.3.1.16), encoded by ECP029894215_RS14750 or ECP029894215_RS14115 or ECP029894215_RS22690.
- Acetyl-CoA + Decanoyl-CoA (n-C10:0CoA) <=> 3-Oxododecanoyl-CoA + CoA in the cytosol. acetyl-CoA C-acyltransferase (decanoyl-CoA) (r) (EC 2.3.1.16), encoded by ECP029894215_RS22690 or ECP029894215_RS14115 or ECP029894215_RS14750.
- Acetyl-CoA + Dodecanoyl-CoA (n-C12:0CoA) <=> 3-Oxotetradecanoyl-CoA + CoA in the cytosol. acetyl-CoA C-acyltransferase (dodecanoyl-CoA) (r) (EC 2.3.1.16), encoded by ECP029894215_RS14750 or ECP029894215_RS22690 or ECP029894215_RS14115.
- Acetyl-CoA + Tetradecanoyl-CoA (n-C14:0CoA) <=> 3-oxopalmitoyl-CoA(4-) + CoA in the cytosol. acetyl-CoA C-acyltransferase (tetradecanoyl-CoA) (r) (EC 2.3.1.16), encoded by ECP029894215_RS14115 or ECP029894215_RS22690 or ECP029894215_RS14750.
- acyl carrier protein + Acetyl-CoA <=> Acetyl-ACP + CoA in the cytosol. Acetyl Coenzyme A Acp Transacylase (EC 2.3.1.38), encoded by ECP029894215_RS08075 and ECP029894215_RS08095.
- gamma-butyrobetainyl-CoA + NAD+ <=> crotonobetainyl-CoA + H+ + NADH in the cytosol. Butyrobetainyl-CoA conversion to crotonobetainyl-CoA, no gene assigned.
- L-Carnitine + crotonobetainyl-CoA <=> L-Carnitinyl-CoA + crotonobetaine in the cytosol. crotonobetainyl-CoA: carnitine CoA transferase (EC 2.8.3.21), encoded by ECP029894215_RS01980.
- acyl carrier protein + Malonyl-CoA <=> CoA + Malonyl-[acyl-carrier protein] in the cytosol. Malonyl Coenzyme A-Acp Transacylase (EC 2.3.1.85), encoded by ECP029894215_RS08080.

Subsystem: Fatty acid oxidation